Metabolic pathways - Erythrobacter litoralis DSM 8509 (part 3 of 7)
KEGG pathway elq01100
Organism: Erythrobacter litoralis DSM 8509 (Prokaryotes > Bacteria > Alphaproteobacteria > Erythrobacter)
Projected from a reference pathway through KEGG orthologs, so not all of it need apply to this organism.

## GDP-Man biosynthesis, Fru-6P => GDP-Man (module M01000, complete in this genome)
3. D-Mannose 1-phosphate <=> GDP-mannose. GTP + D-Mannose 1-phosphate <=> Diphosphate + GDP-mannose (R00885, EC 2.7.7.13). Catalysed by mannose-1-phosphate guanylyltransferase: Ga0102493_11512.

## Cysteine biosynthesis, serine => cysteine (module M00021, complete in this genome)
1. L-Serine <=> O-Acetyl-L-serine. L-Serine + Acetyl-CoA <=> O-Acetyl-L-serine + CoA (R00586, EC 2.3.1.30). Catalysed by serine O-acetyltransferase: Ga0102493_112009.
2. O-Acetyl-L-serine + Hydrogen sulfide <=> L-Cysteine. O-Acetyl-L-serine + Hydrogen sulfide <=> L-Cysteine + Acetate (R00897, EC 2.5.1.47). Catalysed by cysteine synthase: Ga0102493_11207, Ga0102493_112564.

## Glutathione biosynthesis, glutamate => glutathione (module M00118, complete in this genome)
1. L-Glutamate <=> gamma-L-Glutamyl-L-cysteine. ATP + L-Glutamate + L-Cysteine <=> ADP + Orthophosphate + gamma-L-Glutamyl-L-cysteine (R00894, EC 6.3.2.2). Catalysed by glutamate---cysteine ligase: Ga0102493_113054.
2. gamma-L-Glutamyl-L-cysteine <=> Glutathione. ATP + gamma-L-Glutamyl-L-cysteine + Glycine <=> ADP + Orthophosphate + Glutathione (R00497, EC 6.3.2.3). Catalysed by glutathione synthase: Ga0102493_112542.

## CAM (Crassulacean acid metabolism), light (module M00169, complete in this genome)
1. (S)-Malate <=> Pyruvate + CO2. (S)-Malate + NADP+ <=> Pyruvate + CO2 + NADPH + H+ (R00216, EC 1.1.1.40). Catalysed by malate dehydrogenase (oxaloacetate-decarboxylating)(NADP+): Ga0102493_111218.
2. Pyruvate <=> Phosphoenolpyruvate. ATP + Pyruvate + Orthophosphate <=> AMP + Phosphoenolpyruvate + Diphosphate (R00206, EC 2.7.9.1). Catalysed by pyruvate, orthophosphate dikinase: Ga0102493_112574.

## Proline degradation, proline => glutamate (module M00970, complete in this genome)
1. L-Proline <=> (S)-1-Pyrroline-5-carboxylate. L-Proline + Quinone <=> (S)-1-Pyrroline-5-carboxylate + Hydroquinone (R01253, EC 1.5.5.2). Catalysed by RHH-type transcriptional regulator, proline utilization regulon repressor / proline dehydrogenase / delta 1-pyrroline-5-carboxylate dehydrogenase: Ga0102493_11644.
2. (S)-1-Pyrroline-5-carboxylate <=> L-Glutamate 5-semialdehyde. L-Glutamate 5-semialdehyde <=> (S)-1-Pyrroline-5-carboxylate + H2O (R03314). Non-enzymatic.
3. L-Glutamate 5-semialdehyde <=> L-Glutamate. L-Glutamate 5-semialdehyde + NADP+ + H2O <=> L-Glutamate + NADPH + H+ (R13148, EC 1.2.1.88). Catalysed by RHH-type transcriptional regulator, proline utilization regulon repressor / proline dehydrogenase / delta 1-pyrroline-5-carboxylate dehydrogenase: Ga0102493_11644.

## UDP-GlcA/GalA biosynthesis, UDP-Glc => UDP-GlcA => UDP-GalA (module M00999, complete in this genome)
1. UDP-glucose <=> UDP-glucuronate. UDP-glucose + H2O + 2 NAD+ <=> UDP-glucuronate + 2 NADH + 2 H+ (R00286, EC 1.1.1.22). Catalysed by UDPglucose 6-dehydrogenase: Ga0102493_11310.
2. UDP-glucuronate <=> UDP-D-galacturonate (R01385, EC 5.1.3.6). Catalysed by UDP-glucuronate 4-epimerase: Ga0102493_11992.

## UDP-ManNAcA biosynthesis, UDP-GlcNAc => UDP-ManNAcA (module M01014, complete in this genome)
1. UDP-N-acetyl-alpha-D-glucosamine <=> UDP-N-acetyl-D-mannosamine (R00420, EC 5.1.3.14). Catalysed by UDP-N-acetylglucosamine 2-epimerase (non-hydrolysing): Ga0102493_111402.
2. UDP-N-acetyl-D-mannosamine <=> UDP-N-acetyl-D-mannosaminouronate. UDP-N-acetyl-D-mannosamine + 2 NAD+ + H2O <=> UDP-N-acetyl-D-mannosaminouronate + 2 NADH + 2 H+ (R03317, EC 1.1.1.336). Catalysed by UDP-N-acetyl-D-mannosaminuronic acid dehydrogenase: Ga0102493_111403.

## beta-Oxidation (module M00087, partly present)
1. Palmitoyl-CoA <=> trans-Hexadec-2-enoyl-CoA. Palmitoyl-CoA + FAD <=> trans-Hexadec-2-enoyl-CoA + FADH2 (R01279, EC 1.3.8.7, 1.3.8.8). Catalysed by acyl-CoA dehydrogenase: Ga0102493_111585, Ga0102493_111589, Ga0102493_111699, Ga0102493_111701, Ga0102493_111852, Ga0102493_112847, Ga0102493_11582; long-chain-acyl-CoA dehydrogenase: Ga0102493_11481.
2. trans-Hexadec-2-enoyl-CoA <=> (S)-3-Hydroxyhexadecanoyl-CoA. (S)-3-Hydroxyhexadecanoyl-CoA <=> trans-Hexadec-2-enoyl-CoA + H2O (R04738, EC 4.2.1.17). Catalysed by enoyl-CoA hydratase: Ga0102493_111621.
3. (S)-3-Hydroxyhexadecanoyl-CoA <=> 3-Oxopalmitoyl-CoA. Reaction R04737. No gene is listed for this step.
4. 3-Oxopalmitoyl-CoA <=> Tetradecanoyl-CoA + Acetyl-CoA. Tetradecanoyl-CoA + Acetyl-CoA <=> CoA + 3-Oxopalmitoyl-CoA (R03991, EC 2.3.1.16). Catalysed by acetyl-CoA acyltransferase: Ga0102493_11259, Ga0102493_11774.
5. Tetradecanoyl-CoA <=> trans-Tetradec-2-enoyl-CoA. Tetradecanoyl-CoA + FAD <=> trans-Tetradec-2-enoyl-CoA + FADH2 (R03990, EC 1.3.8.7, 1.3.8.8). Catalysed by acyl-CoA dehydrogenase: Ga0102493_111585, Ga0102493_111589, Ga0102493_111699, Ga0102493_111701, Ga0102493_111852, Ga0102493_112847, Ga0102493_11582; long-chain-acyl-CoA dehydrogenase: Ga0102493_11481.
6. trans-Tetradec-2-enoyl-CoA <=> (S)-3-Hydroxytetradecanoyl-CoA. (S)-3-Hydroxytetradecanoyl-CoA <=> trans-Tetradec-2-enoyl-CoA + H2O (R04740, EC 4.2.1.17). Catalysed by enoyl-CoA hydratase: Ga0102493_111621.
7. (S)-3-Hydroxytetradecanoyl-CoA <=> 3-Oxotetradecanoyl-CoA. Reaction R04739. No gene is listed for this step.
8. 3-Oxotetradecanoyl-CoA <=> Lauroyl-CoA + Acetyl-CoA. Lauroyl-CoA + Acetyl-CoA <=> CoA + 3-Oxotetradecanoyl-CoA (R03858, EC 2.3.1.16). Catalysed by acetyl-CoA acyltransferase: Ga0102493_11259, Ga0102493_11774.
9. Lauroyl-CoA <=> 2-trans-Dodecenoyl-CoA. Lauroyl-CoA + FAD <=> 2-trans-Dodecenoyl-CoA + FADH2 (R03857, EC 1.3.8.7, 1.3.8.8). Catalysed by acyl-CoA dehydrogenase: Ga0102493_111585, Ga0102493_111589, Ga0102493_111699, Ga0102493_111701, Ga0102493_111852, Ga0102493_112847, Ga0102493_11582; long-chain-acyl-CoA dehydrogenase: Ga0102493_11481.
10. 2-trans-Dodecenoyl-CoA <=> (S)-3-Hydroxydodecanoyl-CoA. (S)-3-Hydroxydodecanoyl-CoA <=> 2-trans-Dodecenoyl-CoA + H2O (R04170, EC 4.2.1.17). Catalysed by enoyl-CoA hydratase: Ga0102493_111621.
11. (S)-3-Hydroxydodecanoyl-CoA <=> 3-Oxododecanoyl-CoA. Reaction R04741. No gene is listed for this step.
12. 3-Oxododecanoyl-CoA <=> Decanoyl-CoA + Acetyl-CoA. Decanoyl-CoA + Acetyl-CoA <=> CoA + 3-Oxododecanoyl-CoA (R04742, EC 2.3.1.16). Catalysed by acetyl-CoA acyltransferase: Ga0102493_11259, Ga0102493_11774.
13. Decanoyl-CoA <=> trans-Dec-2-enoyl-CoA. Decanoyl-CoA + FAD <=> trans-Dec-2-enoyl-CoA + FADH2 (R04754, EC 1.3.8.7, 1.3.8.8). Catalysed by acyl-CoA dehydrogenase: Ga0102493_111585, Ga0102493_111589, Ga0102493_111699, Ga0102493_111701, Ga0102493_111852, Ga0102493_112847, Ga0102493_11582; long-chain-acyl-CoA dehydrogenase: Ga0102493_11481.
14. trans-Dec-2-enoyl-CoA <=> (S)-Hydroxydecanoyl-CoA. (S)-Hydroxydecanoyl-CoA <=> trans-Dec-2-enoyl-CoA + H2O (R04744, EC 4.2.1.17). Catalysed by enoyl-CoA hydratase: Ga0102493_111621.
15. (S)-Hydroxydecanoyl-CoA <=> 3-Oxodecanoyl-CoA. Reaction R04743. No gene is listed for this step.
16. 3-Oxodecanoyl-CoA <=> Octanoyl-CoA + Acetyl-CoA. Octanoyl-CoA + Acetyl-CoA <=> CoA + 3-Oxodecanoyl-CoA (R03778, EC 2.3.1.16). Catalysed by acetyl-CoA acyltransferase: Ga0102493_11259, Ga0102493_11774.
17. Octanoyl-CoA <=> trans-Oct-2-enoyl-CoA. Octanoyl-CoA + FAD <=> trans-Oct-2-enoyl-CoA + FADH2 (R03777, EC 1.3.8.7, 1.3.8.8). Catalysed by acyl-CoA dehydrogenase: Ga0102493_111585, Ga0102493_111589, Ga0102493_111699, Ga0102493_111701, Ga0102493_111852, Ga0102493_112847, Ga0102493_11582; long-chain-acyl-CoA dehydrogenase: Ga0102493_11481.
18. trans-Oct-2-enoyl-CoA <=> (S)-3-Hydroxyoctanoyl-CoA. (S)-3-Hydroxyoctanoyl-CoA <=> trans-Oct-2-enoyl-CoA + H2O (R04746, EC 4.2.1.17). Catalysed by enoyl-CoA hydratase: Ga0102493_111621.
19. (S)-3-Hydroxyoctanoyl-CoA <=> 3-Oxooctanoyl-CoA. Reaction R04745. No gene is listed for this step.
20. 3-Oxooctanoyl-CoA <=> Hexanoyl-CoA + Acetyl-CoA. Hexanoyl-CoA + Acetyl-CoA <=> CoA + 3-Oxooctanoyl-CoA (R04747, EC 2.3.1.16). Catalysed by acetyl-CoA acyltransferase: Ga0102493_11259, Ga0102493_11774.
21. Hexanoyl-CoA <=> trans-Hex-2-enoyl-CoA. Hexanoyl-CoA + FAD <=> trans-Hex-2-enoyl-CoA + FADH2 (R04751, EC 1.3.8.7, 1.3.8.8). Catalysed by acyl-CoA dehydrogenase: Ga0102493_111585, Ga0102493_111589, Ga0102493_111699, Ga0102493_111701, Ga0102493_111852, Ga0102493_112847, Ga0102493_11582; long-chain-acyl-CoA dehydrogenase: Ga0102493_11481.
22. trans-Hex-2-enoyl-CoA <=> (S)-Hydroxyhexanoyl-CoA. (S)-Hydroxyhexanoyl-CoA <=> trans-Hex-2-enoyl-CoA + H2O (R04749, EC 4.2.1.17). Catalysed by enoyl-CoA hydratase: Ga0102493_111621.
23. (S)-Hydroxyhexanoyl-CoA <=> 3-Oxohexanoyl-CoA. Reaction R04748. No gene is listed for this step.
24. 3-Oxohexanoyl-CoA <=> Butanoyl-CoA + Acetyl-CoA. Acetyl-CoA + Butanoyl-CoA <=> CoA + 3-Oxohexanoyl-CoA (R01177, EC 2.3.1.16, 2.3.1.9). Catalysed by acetyl-CoA C-acetyltransferase: Ga0102493_112408, Ga0102493_11259, Ga0102493_112840, Ga0102493_11478, Ga0102493_11479, Ga0102493_11761, Ga0102493_11774.
25. Butanoyl-CoA <=> Crotonoyl-CoA. Butanoyl-CoA + FAD <=> FADH2 + Crotonoyl-CoA (R01175, EC 1.3.8.7). Catalysed by acyl-CoA dehydrogenase: Ga0102493_111585, Ga0102493_111589, Ga0102493_111699, Ga0102493_111701, Ga0102493_111852, Ga0102493_112847, Ga0102493_11582.
26. Crotonoyl-CoA <=> (S)-3-Hydroxybutanoyl-CoA. (S)-3-Hydroxybutanoyl-CoA <=> Crotonoyl-CoA + H2O (R03026, EC 4.2.1.17). Catalysed by enoyl-CoA hydratase: Ga0102493_111621.
27. (S)-3-Hydroxybutanoyl-CoA <=> Acetoacetyl-CoA. Reaction R01975. No gene is listed for this step.
28. Acetoacetyl-CoA <=> Acetyl-CoA. 2 Acetyl-CoA <=> CoA + Acetoacetyl-CoA (R00238, EC 2.3.1.16, 2.3.1.9). Catalysed by acetyl-CoA C-acetyltransferase: Ga0102493_112408, Ga0102493_11259, Ga0102493_112840, Ga0102493_11478, Ga0102493_11479, Ga0102493_11761, Ga0102493_11774.

## 3-Hydroxypropionate bi-cycle (module M00376, partly present)
1. Acetyl-CoA <=> Malonyl-CoA. Reaction R00742 (Ga0102493_112970, Ga0102493_112747, Ga0102493_112239, Ga0102493_112969), as in step 1 of module M00082.
2. Malonyl-CoA <=> 3-Oxopropanoate. 3-Oxopropanoate + CoA + NADP+ <=> Malonyl-CoA + NADPH + H+ (R00740, EC 1.2.1.75). Catalysed by malonyl-CoA reductase / 3-hydroxypropionate dehydrogenase (NADP+): Ga0102493_111748.
3. 3-Oxopropanoate <=> 3-Hydroxypropanoate. 3-Hydroxypropanoate + NADP+ <=> 3-Oxopropanoate + NADPH + H+ (R09289, EC 1.1.1.298, 1.1.1.-). Catalysed by 3-hydroxypropanoate dehydrogenase: Ga0102493_112091; malonyl-CoA reductase / 3-hydroxypropionate dehydrogenase (NADP+): Ga0102493_111748.
4. 3-Hydroxypropanoate <=> 3-Hydroxypropionyl-CoA. 3-Hydroxypropionyl-CoA + Diphosphate + AMP <=> 3-Hydroxypropanoate + CoA + ATP (R09286, EC 6.2.1.36). Catalysed by acrylyl-CoA reductase (NADPH) / 3-hydroxypropionyl-CoA dehydratase / 3-hydroxypropionyl-CoA synthetase: Ga0102493_111749.
5. 3-Hydroxypropionyl-CoA <=> Propenoyl-CoA. 3-Hydroxypropionyl-CoA <=> Propenoyl-CoA + H2O (R03045, EC 4.2.1.116, 4.2.1.17). Catalysed by enoyl-CoA hydratase: Ga0102493_111621; acrylyl-CoA reductase (NADPH) / 3-hydroxypropionyl-CoA dehydratase / 3-hydroxypropionyl-CoA synthetase: Ga0102493_111749.
6. Propenoyl-CoA <=> Propanoyl-CoA. Propanoyl-CoA + NADP+ <=> Propenoyl-CoA + NADPH + H+ (R00919, EC 1.3.1.84). Catalysed by acrylyl-CoA reductase (NADPH) / 3-hydroxypropionyl-CoA dehydratase / 3-hydroxypropionyl-CoA synthetase: Ga0102493_111749.
7. Propanoyl-CoA <=> (S)-Methylmalonyl-CoA. Reaction R01859 (Ga0102493_112755, Ga0102493_112763), as in step 1 of module M00741.
8. (S)-Methylmalonyl-CoA <=> (R)-Methylmalonyl-CoA. Reaction R02765 (Ga0102493_112761), as in step 2 of module M00741.
9. (R)-Methylmalonyl-CoA <=> Succinyl-CoA. Reaction R00833 (Ga0102493_112759), as in step 3 of module M00741.
10. Succinyl-CoA <=> Succinate. Reaction R00406. No gene is listed for this step.
11. Succinate <=> Fumarate. Reaction R02164 (Ga0102493_112327, Ga0102493_112392, Ga0102493_112325, Ga0102493_112326), as in step 8 of module M00009.
12. Fumarate <=> (S)-Malate. Reaction R01082 (Ga0102493_11918), as in step 9 of module M00009.
13. (S)-Malate <=> L-Malyl-CoA. Reaction R00406. No gene is listed for this step.
14. L-Malyl-CoA <=> Acetyl-CoA + Glyoxylate. Reaction R00473. No gene is listed for this step.
15. From the product of step 6: Propanoyl-CoA <=> L-erythro-3-Methylmalyl-CoA. Reaction R00934. No gene is listed for this step.
16. L-erythro-3-Methylmalyl-CoA <=> 2-Methylfumaryl-CoA. Reaction R05076. No gene is listed for this step.
17. 2-Methylfumaryl-CoA <=> 3-Methylfumaryl-CoA (R09283, EC 5.4.1.3). Catalysed by 2-methylfumaryl-CoA isomerase: Ga0102493_11760.
18. 3-Methylfumaryl-CoA <=> (3S)-Citramalyl-CoA. 3-Methylfumaryl-CoA + H2O <=> (3S)-Citramalyl-CoA (R09282, EC 4.2.1.153). Catalysed by 3-methylfumaryl-CoA hydratase: Ga0102493_11762.
19. (3S)-Citramalyl-CoA <=> Acetyl-CoA + Pyruvate (R00237, EC 4.1.3.25). Catalysed by (S)-citramalyl-CoA lyase: Ga0102493_11613.

## Reductive pentose phosphate cycle (Calvin cycle) (module M00165, partly present)
1. CO2 + D-Ribulose 1,5-bisphosphate <=> 3-Phospho-D-glycerate. Reaction R00024. No gene is listed for this step.
2. 3-Phospho-D-glycerate <=> 3-Phospho-D-glyceroyl phosphate. Reaction R01512 (Ga0102493_112706), as in step 7 of module M00001.
3. 3-Phospho-D-glyceroyl phosphate <=> D-Glyceraldehyde 3-phosphate. Reaction R01061 (Ga0102493_112707), as in step 6 of module M00001.
4. D-Glyceraldehyde 3-phosphate <=> Glycerone phosphate. Reaction R01015 (Ga0102493_112455), as in step 5 of module M00001.
5. D-Glyceraldehyde 3-phosphate + Glycerone phosphate <=> D-Fructose 1,6-bisphosphate. Reaction R01068 (Ga0102493_112702), as in step 4 of module M00001.
6. D-Fructose 1,6-bisphosphate <=> D-Fructose 6-phosphate. Reaction R00762 (Ga0102493_111158), as in step 8 of module M00003.
7. D-Fructose 6-phosphate + D-Glyceraldehyde 3-phosphate <=> D-Erythrose 4-phosphate + D-Xylulose 5-phosphate. Reaction R01067 (Ga0102493_112708), as in step 1 of module M00007.
8. D-Erythrose 4-phosphate + Glycerone phosphate <=> Sedoheptulose 1,7-bisphosphate. Sedoheptulose 1,7-bisphosphate <=> Glycerone phosphate + D-Erythrose 4-phosphate (R01829, EC 4.1.2.13). Catalysed by fructose-bisphosphate aldolase, class I: Ga0102493_112702.
9. From the product of step 7: D-Erythrose 4-phosphate + D-Fructose 6-phosphate <=> Sedoheptulose 7-phosphate + D-Glyceraldehyde 3-phosphate. Reaction R08575 (Ga0102493_112040), as in step 2 of module M00007.
10. From the product of step 8: Sedoheptulose 1,7-bisphosphate <=> Sedoheptulose 7-phosphate. Sedoheptulose 1,7-bisphosphate + H2O <=> Sedoheptulose 7-phosphate + Orthophosphate (R01845, EC 3.1.3.11, 3.1.3.37). Catalysed by fructose-1,6-bisphosphatase II / sedoheptulose-1,7-bisphosphatase: Ga0102493_111158.
11. Sedoheptulose 7-phosphate + D-Glyceraldehyde 3-phosphate <=> D-Ribose 5-phosphate + D-Xylulose 5-phosphate. Reaction R01641 (Ga0102493_112708), as in step 3 of module M00007.
12. D-Ribose 5-phosphate <=> D-Ribulose 5-phosphate. Reaction R01056 (Ga0102493_112621), as in step 5 of module M00007.
13. From the product of step 11: D-Xylulose 5-phosphate <=> D-Ribulose 5-phosphate. Reaction R01529 (Ga0102493_11849), as in step 4 of module M00007.
14. D-Ribulose 5-phosphate <=> D-Ribulose 1,5-bisphosphate. Reaction R01523. No gene is listed for this step.

## Tetrahydrofolate biosynthesis, GTP => THF (module M00126, partly present)
1. GTP <=> Formamidopyrimidine nucleoside triphosphate. GTP + H2O <=> Formamidopyrimidine nucleoside triphosphate (R00428, EC 3.5.4.16). Catalysed by GTP cyclohydrolase IA: Ga0102493_112739.
2. Formamidopyrimidine nucleoside triphosphate <=> 2,5-Diaminopyrimidine nucleoside triphosphate. Formamidopyrimidine nucleoside triphosphate + H2O <=> 2,5-Diaminopyrimidine nucleoside triphosphate + Formate (R05046, EC 3.5.4.16). Catalysed by GTP cyclohydrolase IA: Ga0102493_112739.
3. 2,5-Diaminopyrimidine nucleoside triphosphate <=> 2,5-Diamino-6-(5'-triphosphoryl-3',4'-trihydroxy-2'-oxopentyl)-amino-4-oxopyrimidine (R05048, EC 3.5.4.16). Catalysed by GTP cyclohydrolase IA: Ga0102493_112739.
4. 2,5-Diamino-6-(5'-triphosphoryl-3',4'-trihydroxy-2'-oxopentyl)-amino-4-oxopyrimidine <=> 7,8-Dihydroneopterin 3'-triphosphate. 7,8-Dihydroneopterin 3'-triphosphate + H2O <=> 2,5-Diamino-6-(5'-triphosphoryl-3',4'-trihydroxy-2'-oxopentyl)-amino-4-oxopyrimidine (R04639, EC 3.5.4.16). Catalysed by GTP cyclohydrolase IA: Ga0102493_112739.
5. 7,8-Dihydroneopterin 3'-triphosphate <=> Dihydroneopterin phosphate. Reaction R04638. No gene is listed for this step.
6. Dihydroneopterin phosphate <=> 7,8-Dihydroneopterin. Reaction R04621. No gene is listed for this step.
Alternative to steps 5-6: 7,8-Dihydroneopterin 3'-triphosphate <=> 7,8-Dihydroneopterin. 7,8-Dihydroneopterin 3'-triphosphate + 3 H2O <=> 7,8-Dihydroneopterin + 3 Orthophosphate (R04620, EC 3.1.3.1). Catalysed by alkaline phosphatase: Ga0102493_11752; alkaline phosphatase D: Ga0102493_1159, Ga0102493_11818.
7. 7,8-Dihydroneopterin <=> 6-(Hydroxymethyl)-7,8-dihydropterin. Reaction R03504. No gene is listed for this step.
8. 6-(Hydroxymethyl)-7,8-dihydropterin <=> 6-Hydroxymethyl-7,8-dihydropterin diphosphate. ATP + 6-(Hydroxymethyl)-7,8-dihydropterin <=> AMP + 6-Hydroxymethyl-7,8-dihydropterin diphosphate (R03503, EC 2.7.6.3). Catalysed by 2-amino-4-hydroxy-6-hydroxymethyldihydropteridine diphosphokinase: Ga0102493_11521.
9. From the product of step 7: 6-(Hydroxymethyl)-7,8-dihydropterin <=> Dihydropteroate. 6-(Hydroxymethyl)-7,8-dihydropterin + 4-Aminobenzoate <=> Dihydropteroate + H2O (R03066, EC 2.5.1.15). Catalysed by dihydropteroate synthase: Ga0102493_1160.
10. From the product of step 8: 6-Hydroxymethyl-7,8-dihydropterin diphosphate <=> Dihydropteroate. 6-Hydroxymethyl-7,8-dihydropterin diphosphate + 4-Aminobenzoate <=> Diphosphate + Dihydropteroate (R03067, EC 2.5.1.15). Catalysed by dihydropteroate synthase: Ga0102493_1160.
11. Dihydropteroate <=> Dihydrofolate. ATP + Dihydropteroate + L-Glutamate <=> ADP + Orthophosphate + Dihydrofolate (R02237, EC 6.3.2.12, 6.3.2.17). Catalysed by dihydrofolate synthase / folylpolyglutamate synthase: Ga0102493_112238.
12. Dihydrofolate <=> Tetrahydrofolate. Tetrahydrofolate + NAD+ <=> Dihydrofolate + NADH + H+ (R00936, EC 1.5.1.3). Catalysed by dihydrofolate reductase: Ga0102493_111051. Alternatively: Tetrahydrofolate + NADP+ <=> Dihydrofolate + NADPH + H+ (R00939, EC 1.5.1.3). Catalysed by dihydrofolate reductase: Ga0102493_111051.

## Pentose phosphate pathway (Pentose phosphate cycle) (module M00004, partly present)
1. beta-D-Glucose 6-phosphate <=> D-Glucono-1,5-lactone 6-phosphate. Reaction R02736 (Ga0102493_11380), as in step 1 of module M00008. Alternatively: beta-D-Glucose 6-phosphate + NAD+ <=> D-Glucono-1,5-lactone 6-phosphate + NADH + H+ (R10907, EC 1.1.1.363). Catalysed by glucose-6-phosphate 1-dehydrogenase: Ga0102493_11380.
2. D-Glucono-1,5-lactone 6-phosphate <=> 6-Phospho-D-gluconate. Reaction R02035 (Ga0102493_111654), as in step 2 of module M00008.
3. 6-Phospho-D-gluconate <=> D-Ribulose 5-phosphate. Reaction R01528 or R10221. No gene is listed for this step.
4. D-Ribulose 5-phosphate <=> D-Xylulose 5-phosphate. Reaction R01529 (Ga0102493_11849), as in step 4 of module M00007.
5. From the product of step 3: D-Ribulose 5-phosphate <=> D-Ribose 5-phosphate. Reaction R01056 (Ga0102493_112621), as in step 5 of module M00007.
6. D-Ribose 5-phosphate + D-Xylulose 5-phosphate <=> Sedoheptulose 7-phosphate + D-Glyceraldehyde 3-phosphate. Reaction R01641 (Ga0102493_112708), as in step 3 of module M00007.
7. Sedoheptulose 7-phosphate + D-Glyceraldehyde 3-phosphate <=> D-Erythrose 4-phosphate + D-Fructose 6-phosphate. Reaction R08575 (Ga0102493_112040), as in step 2 of module M00007.
8. D-Erythrose 4-phosphate + D-Xylulose 5-phosphate <=> D-Fructose 6-phosphate + D-Glyceraldehyde 3-phosphate. Reaction R01067 (Ga0102493_112708), as in step 1 of module M00007.
9. D-Fructose 6-phosphate <=> alpha-D-Glucose 6-phosphate. Reaction R13199 (Ga0102493_112769), as in step 2 of module M00001.
10. alpha-D-Glucose 6-phosphate <=> beta-D-Glucose 6-phosphate (R02739, EC 5.3.1.9). Catalysed by glucose-6-phosphate isomerase: Ga0102493_112769.

## Heme biosynthesis, plants and bacteria, glutamate => heme (module M00121, partly present)
1. L-Glutamate <=> L-Glutamyl-tRNA(Glu). tRNA(Glu) + L-Glutamate + ATP <=> L-Glutamyl-tRNA(Glu) + Diphosphate + AMP (R05578, EC 6.1.1.17). Catalysed by glutamyl-tRNA synthetase: Ga0102493_111301, Ga0102493_112440.
2. L-Glutamyl-tRNA(Glu) <=> (S)-4-Amino-5-oxopentanoate. Reaction R04109. No gene is listed for this step.
3. (S)-4-Amino-5-oxopentanoate <=> 5-Aminolevulinate. Reaction R02272. No gene is listed for this step.
4. 5-Aminolevulinate <=> Porphobilinogen. 2 5-Aminolevulinate <=> Porphobilinogen + 2 H2O (R00036, EC 4.2.1.24). Catalysed by porphobilinogen synthase: Ga0102493_11968.
5. Porphobilinogen <=> Hydroxymethylbilane. 4 Porphobilinogen + H2O <=> Hydroxymethylbilane + 4 Ammonia (R00084, EC 2.5.1.61). Catalysed by hydroxymethylbilane synthase: Ga0102493_111950.
6. Hydroxymethylbilane <=> Uroporphyrinogen III. Hydroxymethylbilane <=> Uroporphyrinogen III + H2O (R03165, EC 4.2.1.75). Catalysed by uroporphyrinogen-III synthase: Ga0102493_111951.
7. Uroporphyrinogen III <=> Coproporphyrinogen III. Uroporphyrinogen III <=> Coproporphyrinogen III + 4 CO2 (R03197, EC 4.1.1.37). Catalysed by uroporphyrinogen decarboxylase: Ga0102493_11938.
8. Coproporphyrinogen III <=> Protoporphyrinogen IX. Coproporphyrinogen III + Oxygen <=> Protoporphyrinogen IX + 2 CO2 + 2 H2O (R03220, EC 1.3.3.3). Catalysed by coproporphyrinogen III oxidase: Ga0102493_111732. Alternatively: Coproporphyrinogen III + 2 S-Adenosyl-L-methionine <=> Protoporphyrinogen IX + 2 CO2 + 2 L-Methionine + 2 5'-Deoxyadenosine (R06895, EC 1.3.98.3). Catalysed by oxygen-independent coproporphyrinogen III oxidase: Ga0102493_111787.
9. Protoporphyrinogen IX <=> Protoporphyrin. Protoporphyrinogen IX + 3 Acceptor <=> Protoporphyrin + 3 Reduced acceptor (R12605, EC 1.3.99.-). Catalysed by protoporphyrinogen IX oxidase: Ga0102493_11939.
10. Protoporphyrin <=> Heme. Protoporphyrin + Fe2+ <=> Heme + 2 H+ (R00310, EC 4.98.1.1). Catalysed by protoporphyrin/coproporphyrin ferrochelatase: Ga0102493_11528.

## Riboflavin biosynthesis, plants and bacteria, GTP => riboflavin/FMN/FAD (module M00125, partly present)
1. GTP <=> 2,5-Diamino-6-(5-phospho-D-ribosylamino)pyrimidin-4(3H)-one. GTP + 4 H2O <=> Formate + 2,5-Diamino-6-(5-phospho-D-ribosylamino)pyrimidin-4(3H)-one + 2 Orthophosphate (R00425, EC 3.5.4.25). Catalysed by GTP cyclohydrolase II: Ga0102493_11754; 3,4-dihydroxy 2-butanone 4-phosphate synthase / GTP cyclohydrolase II: Ga0102493_112599.
2. 2,5-Diamino-6-(5-phospho-D-ribosylamino)pyrimidin-4(3H)-one <=> 5-Amino-6-(5'-phosphoribosylamino)uracil. 2,5-Diamino-6-(5-phospho-D-ribosylamino)pyrimidin-4(3H)-one + H2O <=> 5-Amino-6-(5'-phosphoribosylamino)uracil + Ammonia (R03459, EC 3.5.4.26). Catalysed by diaminohydroxyphosphoribosylaminopyrimidine deaminase / 5-amino-6-(5-phosphoribosylamino)uracil reductase: Ga0102493_11445.
3. 5-Amino-6-(5'-phosphoribosylamino)uracil <=> 5-Amino-6-(5'-phospho-D-ribitylamino)uracil. 5-Amino-6-(5'-phospho-D-ribitylamino)uracil + NADP+ <=> 5-Amino-6-(5'-phosphoribosylamino)uracil + NADPH + H+ (R03458, EC 1.1.1.193). Catalysed by diaminohydroxyphosphoribosylaminopyrimidine deaminase / 5-amino-6-(5-phosphoribosylamino)uracil reductase: Ga0102493_11445.
4. 5-Amino-6-(5'-phospho-D-ribitylamino)uracil <=> 5-Amino-6-(1-D-ribitylamino)uracil. Reaction R07280. No gene is listed for this step.
5. New starting compound: D-Ribulose 5-phosphate <=> L-3,4-Dihydroxybutan-2-one 4-phosphate. D-Ribulose 5-phosphate <=> L-3,4-Dihydroxybutan-2-one 4-phosphate + Formate (R07281, EC 4.1.99.12). Catalysed by 3,4-dihydroxy 2-butanone 4-phosphate synthase / GTP cyclohydrolase II: Ga0102493_112599.
6. 5-Amino-6-(1-D-ribitylamino)uracil + L-3,4-Dihydroxybutan-2-one 4-phosphate <=> 6,7-Dimethyl-8-(D-ribityl)lumazine. 5-Amino-6-(1-D-ribitylamino)uracil + L-3,4-Dihydroxybutan-2-one 4-phosphate <=> 6,7-Dimethyl-8-(D-ribityl)lumazine + 2 H2O + Orthophosphate (R04457, EC 2.5.1.78). Catalysed by 6,7-dimethyl-8-ribityllumazine synthase: Ga0102493_112600.
7. 6,7-Dimethyl-8-(D-ribityl)lumazine <=> Riboflavin. 2 6,7-Dimethyl-8-(D-ribityl)lumazine <=> Riboflavin + 5-Amino-6-(1-D-ribitylamino)uracil (R00066, EC 2.5.1.9). Catalysed by riboflavin synthase: Ga0102493_11446.
8. Riboflavin <=> FMN. ATP + Riboflavin <=> ADP + FMN (R00549, EC 2.7.1.26). Catalysed by riboflavin kinase / FMN adenylyltransferase: Ga0102493_111050.
9. FMN <=> FAD. ATP + FMN <=> Diphosphate + FAD (R00161, EC 2.7.7.2). Catalysed by riboflavin kinase / FMN adenylyltransferase: Ga0102493_111050.

## Leucine degradation, leucine => acetoacetate + acetyl-CoA (module M00036, partly present)
1. L-Leucine <=> 4-Methyl-2-oxopentanoate. L-Leucine + 2-Oxoglutarate <=> 4-Methyl-2-oxopentanoate + L-Glutamate (R01090, EC 2.6.1.42). Catalysed by branched-chain amino acid aminotransferase: Ga0102493_112117.
2. 4-Methyl-2-oxopentanoate + Enzyme N6-(lipoyl)lysine => [Dihydrolipoyllysine-residue (2-methylpropanoyl)transferase] S-(3-methylbutanoyl)dihydrolipoyllysine. 4-Methyl-2-oxopentanoate + Thiamin diphosphate <=> 3-Methyl-1-hydroxybutyl-ThPP + CO2 (R07601, EC 1.2.4.4). Catalysed by 2-oxoisovalerate dehydrogenase E1 component subunit alpha: Ga0102493_112717; 2-oxoisovalerate dehydrogenase E1 component subunit beta: Ga0102493_112716. Then: 3-Methyl-1-hydroxybutyl-ThPP + Enzyme N6-(lipoyl)lysine <=> [Dihydrolipoyllysine-residue (2-methylpropanoyl)transferase] S-(3-methylbutanoyl)dihydrolipoyllysine + Thiamin diphosphate (R07602, EC 1.2.4.4). Catalysed by 2-oxoisovalerate dehydrogenase E1 component subunit alpha: Ga0102493_112717; 2-oxoisovalerate dehydrogenase E1 component subunit beta: Ga0102493_112716.
3. [Dihydrolipoyllysine-residue (2-methylpropanoyl)transferase] S-(3-methylbutanoyl)dihydrolipoyllysine <=> 3-Methylbutanoyl-CoA + Enzyme N6-(dihydrolipoyl)lysine. 3-Methylbutanoyl-CoA + Enzyme N6-(dihydrolipoyl)lysine <=> CoA + [Dihydrolipoyllysine-residue (2-methylpropanoyl)transferase] S-(3-methylbutanoyl)dihydrolipoyllysine (R04097, EC 2.3.1.168). Catalysed by 2-oxoisovalerate dehydrogenase E2 component (dihydrolipoyl transacylase): Ga0102493_112715.
4. Enzyme N6-(dihydrolipoyl)lysine <=> Enzyme N6-(lipoyl)lysine. Reaction R07618 (Ga0102493_112181, Ga0102493_112514), as in step 6 of module M00009.
5. From the product of step 3: 3-Methylbutanoyl-CoA <=> 3-Methylcrotonyl-CoA. 3-Methylbutanoyl-CoA + FAD <=> 3-Methylcrotonyl-CoA + FADH2 (R04095, EC 1.3.8.4, 1.3.8.7). Catalysed by acyl-CoA dehydrogenase: Ga0102493_111585, Ga0102493_111589, Ga0102493_111699, Ga0102493_111701, Ga0102493_111852, Ga0102493_112847, Ga0102493_11582; isovaleryl-CoA dehydrogenase: Ga0102493_11717.
6. 3-Methylcrotonyl-CoA <=> 3-Methylglutaconyl-CoA. ATP + 3-Methylcrotonyl-CoA + HCO3- <=> ADP + Orthophosphate + 3-Methylglutaconyl-CoA (R04138, EC 6.4.1.4). Catalysed by 3-methylcrotonyl-CoA carboxylase alpha subunit: Ga0102493_111659; 3-methylcrotonyl-CoA carboxylase beta subunit: Ga0102493_11715.
7. 3-Methylglutaconyl-CoA <=> (S)-3-Hydroxy-3-methylglutaryl-CoA. Reaction R02085. No gene is listed for this step.
8. (S)-3-Hydroxy-3-methylglutaryl-CoA <=> Acetoacetate. (S)-3-Hydroxy-3-methylglutaryl-CoA <=> Acetyl-CoA + Acetoacetate (R01360, EC 4.1.3.4). Catalysed by hydroxymethylglutaryl-CoA lyase: Ga0102493_11591, Ga0102493_11637.

## Methionine biosynthesis, aspartate => homoserine => methionine (module M00017, partly present)
1. L-Aspartate <=> 4-Phospho-L-aspartate. Reaction R00480 (Ga0102493_111314), as in step 1 of module M00016.
2. 4-Phospho-L-aspartate <=> L-Aspartate 4-semialdehyde. Reaction R02291 (asd), as in step 2 of module M00016.
3. L-Aspartate 4-semialdehyde <=> L-Homoserine. Reaction R01773 (Ga0102493_111156), as in step 3 of module M00018. Alternatively: Reaction R01775 (Ga0102493_111156), as in step 3 of module M00018.
4. L-Homoserine <=> O-Succinyl-L-homoserine. Succinyl-CoA + L-Homoserine <=> CoA + O-Succinyl-L-homoserine (R01777, EC 2.3.1.46). Catalysed by homoserine O-acetyltransferase/O-succinyltransferase: Ga0102493_11540.
5. O-Succinyl-L-homoserine <=> L-Cystathionine. Reaction R03260. No gene is listed for this step.
6. From the product of step 3: L-Homoserine <=> O-Phospho-L-homoserine. Reaction R01771 (Ga0102493_11240), as in step 4 of module M00018.
7. O-Phospho-L-homoserine <=> L-Cystathionine. Reaction R13363. No gene is listed for this step.
8. L-Cystathionine <=> L-Homocysteine. L-Cystathionine + H2O <=> L-Homocysteine + Ammonia + Pyruvate (R01286, EC 4.4.1.13). Catalysed by cysteine-S-conjugate beta-lyase: Ga0102493_11172.
9. L-Homocysteine <=> L-Methionine. 5-Methyltetrahydrofolate + L-Homocysteine <=> Tetrahydrofolate + L-Methionine (R00946, EC 2.1.1.13). Catalysed by 5-methyltetrahydrofolate--homocysteine methyltransferase: Ga0102493_111610, Ga0102493_111611.

## C5 isoprenoid biosynthesis, non-mevalonate pathway (module M00096, partly present)
1. D-Glyceraldehyde 3-phosphate + Pyruvate <=> 1-Deoxy-D-xylulose 5-phosphate. Pyruvate + D-Glyceraldehyde 3-phosphate <=> 1-Deoxy-D-xylulose 5-phosphate + CO2 (R05636, EC 2.2.1.7). Catalysed by 1-deoxy-D-xylulose-5-phosphate synthase: Ga0102493_11843.
2. 1-Deoxy-D-xylulose 5-phosphate <=> 2-C-Methyl-D-erythritol 4-phosphate. 2-C-Methyl-D-erythritol 4-phosphate + NADP+ <=> 1-Deoxy-D-xylulose 5-phosphate + NADPH + H+ (R05688, EC 1.1.1.267). Catalysed by 1-deoxy-D-xylulose-5-phosphate reductoisomerase: Ga0102493_112909.
3. 2-C-Methyl-D-erythritol 4-phosphate <=> 4-(Cytidine 5'-diphospho)-2-C-methyl-D-erythritol. 2-C-Methyl-D-erythritol 4-phosphate + CTP <=> 4-(Cytidine 5'-diphospho)-2-C-methyl-D-erythritol + Diphosphate (R05633, EC 2.7.7.60). Catalysed by 2-C-methyl-D-erythritol 4-phosphate cytidylyltransferase / 2-C-methyl-D-erythritol 2,4-cyclodiphosphate synthase: Ga0102493_112495.
4. 4-(Cytidine 5'-diphospho)-2-C-methyl-D-erythritol <=> 2-Phospho-4-(cytidine 5'-diphospho)-2-C-methyl-D-erythritol. 4-(Cytidine 5'-diphospho)-2-C-methyl-D-erythritol + ATP <=> 2-Phospho-4-(cytidine 5'-diphospho)-2-C-methyl-D-erythritol + ADP (R05634, EC 2.7.1.148). Catalysed by 4-diphosphocytidyl-2-C-methyl-D-erythritol kinase: Ga0102493_112367.
5. 2-Phospho-4-(cytidine 5'-diphospho)-2-C-methyl-D-erythritol <=> 2-C-Methyl-D-erythritol 2,4-cyclodiphosphate. 2-Phospho-4-(cytidine 5'-diphospho)-2-C-methyl-D-erythritol <=> 2-C-Methyl-D-erythritol 2,4-cyclodiphosphate + CMP (R05637, EC 4.6.1.12). Catalysed by 2-C-methyl-D-erythritol 4-phosphate cytidylyltransferase / 2-C-methyl-D-erythritol 2,4-cyclodiphosphate synthase: Ga0102493_112495.
6. 2-C-Methyl-D-erythritol 2,4-cyclodiphosphate <=> 1-Hydroxy-2-methyl-2-butenyl 4-diphosphate. 2-C-Methyl-D-erythritol 2,4-cyclodiphosphate + 2 Reduced ferredoxin <=> 1-Hydroxy-2-methyl-2-butenyl 4-diphosphate + H2O + 2 Oxidized ferredoxin (R08689, EC 1.17.7.1). Catalysed by (E)-4-hydroxy-3-methylbut-2-enyl-diphosphate synthase: Ga0102493_111497. Alternatively: 1-Hydroxy-2-methyl-2-butenyl 4-diphosphate + H2O + Oxidized flavodoxin <=> 2-C-Methyl-D-erythritol 2,4-cyclodiphosphate + Reduced flavodoxin (R10859, EC 1.17.7.3). Catalysed by (E)-4-hydroxy-3-methylbut-2-enyl-diphosphate synthase: Ga0102493_111497.
